One subsystem of Lactobacillus reuteri strain KLR1004 (Tjmoutinho/Lactobacillus), a genome-scale metabolic model of Limosilactobacillus reuteri: 5 reactions and 2 genes.
The model file names no subsystems; reactions are grouped by the subsystem or pathway that their identifiers have in BiGG, VMH, KEGG or MetaCyc, so a group may be only a fragment of its pathway.

1. (2S,3S)-3-hydroxy-2-methylbutanoyl-CoA:NAD+ oxidoreductase, EC 1.1.1.178, 1.1.1.35
   NAD + 2-methyl-3-hydroxy-butyryl-CoA <=> NADH + H+ + 2-Methylacetoacetyl-CoA  (cytosol)
   Genes: 1598_._295_._peg_._2043 or 1598_._295_._peg_._2043

2. acetyl-CoA:propanoyl-CoA 2-C-acetyltransferase, EC 2.3.1.16, 2.3.1.9
   Acetyl-CoA + Propionyl-CoA <=> CoA + 2-Methylacetoacetyl-CoA  (cytosol)
   Genes: 1598_._295_._peg_._985

3. (2S,3S)-3-Hydroxy-2-methylbutanoyl-CoA hydro-liase, EC 4.2.1.17
   2-methyl-3-hydroxy-butyryl-CoA => H2O + Tiglyl-CoA  (cytosol)

4. (S)-3-Hydroxy-3-methylglutaryl-CoA hydro-lyase (trans-3-methylglutaconyl-CoA-forming), EC 4.2.1.18
   HMG-CoA => H2O + 3-Methylglutaconyl-CoA  (cytosol)

5. 3-Methylcrotonoyl-CoA:carbon-dioxide ligase (ADP-forming), EC 6.4.1.4
   ADP + Phosphate + H+ + 3-Methylglutaconyl-CoA => ATP + H2CO3 + Dimethylacryloyl-CoA  (cytosol)

Subsystem: Valine, leucine and isoleucine degradation